Cysteine Metabolism in an organism or community that the file does not name
Subsystem of iJSPpropionicus (SophiaSantos/DesignOptimizationMicrobialCommunities), a genome-scale metabolic model of an organism or community that the file does not name. It holds 5 reactions and 5 genes.
The model file names no subsystems; reactions are grouped by the subsystem or pathway that their identifiers have in BiGG, VMH, KEGG or MetaCyc, so a group may be only a fragment of its pathway.

1. Sulfite reductase (NADPH2), EC 1.8.1.2
   3 Nicotinamide adenine dinucleotide phosphate + Hydrogen sulfide + 3 H2O <=> 4 H+ + 3 Nicotinamide adenine dinucleotide phosphate - reduced + Sulfite  (cytosol)

2. Serine O-acetyltransferase, EC 2.3.1.30
   ser-L + Acetyl-CoA <=> coa + O-Acetyl-L-serine  (cytosol)
   Genes: Ppro_0891

3. Cysteine synthase, EC 2.5.1.47, 2.5.1.65
   O-Acetyl-L-serine + Hydrogen sulfide => cys-L + Acetate  (cytosol)
   Genes: Ppro_1863 or Ppro_3200

4. Sulfate adenyltransferase, EC 2.7.7.4
   ATP C10H12N5O13P3 + H2O + GTP C10H12N5O14P3 + Sulfate => Diphosphate + Adenosine 5'-phosphosulfate + GDP C10H12N5O11P2 + Phosphate  (cytosol)
   Genes: Ppro_0279 and Ppro_0280

5. Adenylyl-sulfate kinase, EC 2.7.1.25
   Adenosine 5'-phosphosulfate + ATP C10H12N5O13P3 => H+ + ADP C10H12N5O10P2 + 3'-Phosphoadenylyl sulfate  (cytosol)
   Genes: Ppro_0279 and Ppro_0280

Genes: Ppro_1863, Ppro_3200, Ppro_0279, Ppro_0280, Ppro_0891